filtered-Reactions.tbl (DriesClose/Validation-PaRMMoSaHN): Reactions with no subsystem (part 3 of 3)
Organism: an organism or community that the file does not name
352 reactions and 107 genes.

229. acetate reversible transport via proton symport (rxn05488_c0), EC 2.A.1.13.-
   H+ [extracellular space] + Acetate [extracellular space] <-> H+ [cytosol] + Acetate [cytosol]
   MetaNetX MNXR95429

230. Urea transport via facilitate diffusion (rxn05667_c0)
   Urea [extracellular space] <-> Urea [cytosol]
   MetaNetX MNXR105156

231. (R)-Propane-1,2-diol transport via diffusion (extracellular to periplasm) (rxn07919_c0)
   (R)-1,2-Propanediol [cytosol] <-> (R)-1,2-Propanediol [extracellular space]
   MetaNetX MNXR94683

232. (S)-Propane-1,2-diol transport via diffusion (extracellular to periplasm) (rxn07921_c0)
   1,2-Propanediol [cytosol] <-> 1,2-Propanediol [extracellular space]

233. acetaldehyde transport via diffusion (extracellular to periplasm) (rxn08032_c0)
   Acetaldehyde [cytosol] <-> Acetaldehyde [extracellular space]

234. Cyanide transport via diffusion (extracellular to periplasm) (rxn08276_c0)
   HCN [cytosol] <-> HCN [extracellular space]

235. Dimethyl sulfoxide transport via diffusion (extracellular to periplasm) (rxn08358_c0)
   DMSO [cytosol] <-> DMSO [extracellular space]
   MetaNetX MNXR97533

236. Dimethyl sulfide transport via diffusion (extracellular to periplasm) (rxn08359_c0)
   Methyl sulfide [cytosol] <-> Methyl sulfide [extracellular space]

237. ethanol transport via diffusion (extracellular to periplasm) (rxn08428_c0)
   Ethanol [cytosol] <-> Ethanol [extracellular space]
   MetaNetX MNXR97980

238. formaldehyde transport via diffusion (extracellular to periplasm) (rxn08461_c0)
   Formaldehyde [cytosol] <-> Formaldehyde [extracellular space]

239. Glyceraldehyde transport via diffusion (extracellular to periplasm) (rxn08635_c0)
   D-Glyceraldehyde [cytosol] <-> D-Glyceraldehyde [extracellular space]

240. hydrogen peroxide transport via diffusion (external) (rxn08685_c0)
   H2O2 [cytosol] <-> H2O2 [extracellular space]
   MetaNetX MNXR98640

241. h2s transport (periplasm) (rxn08689_c0)
   H+ [cytosol] + H2S [cytosol] <-> H+ [extracellular space] + H2S [extracellular space]
   MetaNetX MNXR100494

242. Indole transport via diffusion (extracellular to periplasm) (rxn08751_c0)
   indol [cytosol] <-> indol [extracellular space]
   MetaNetX MNXR100836

243. molybdate transport via diffusion (extracellular to periplasm) (rxn08956_c0)
   Molybdate [cytosol] <-> Molybdate [extracellular space]

244. nitrious oxide transport via diffusion (extracellular to periplasm) (rxn08966_c0)
   Nitrous oxide [cytosol] <-> Nitrous oxide [extracellular space]

245. nitric oxide transport via diffusion (extracellular to periplasm) (rxn09008_c0)
   NO [cytosol] <-> NO [extracellular space]

246. propanal transport via diffusion (extracellular to periplasm) (rxn09169_c0)
   Propanal [cytosol] <-> Propanal [extracellular space]

247. Trimethylamine N-oxide transport via diffusion (extracellular to periplasm) (rxn09317_c0)
   (CH3)3NO [cytosol] <-> (CH3)3NO [extracellular space]

248. Methanethiol Transport (rxn10470_c0)
   MTTL [extracellular space] <-> MTTL [cytosol]

249. Methane Transport (rxn10471_c0)
   Methane [extracellular space] <-> Methane [cytosol]
   MetaNetX MNXR96664

250. CO transporter via diffusion (rxn10480_c0)
   H+ [extracellular space] + CO [cytosol] <-> H+ [cytosol] + CO [extracellular space]
   MetaNetX MNXR96863

251. Methanol diffusion (rxn10570_c0)
   Methanol [extracellular space] <-> Methanol [cytosol]
   MetaNetX MNXR101464

252. Nitrogen exchange, diffusion (rxn10577_c0)
   N2 [extracellular space] <-> N2 [cytosol]

253. Ex16 (rxn31154_c0)
   hn [extracellular space] <-> hn [cytosol]

254. TrnRxn_cpd03662 (rxn39175_c0)
   n-Butanol [cytosol] <-> n-Butanol [extracellular space]

255. Acetone diffusion (rxn90022_c0)
   Acetone [cytosol] <-> Acetone [extracellular space]

256. rxn90023_c0
   1,3-Propanediol [cytosol] <-> 1,3-Propanediol [extracellular space]

257. carbonate hydro-lyase (carbon-dioxide-forming) (rxn00102_c0), EC 4.2.1.1
   H+ + H2CO3 <-> H2O + CO2  (cytosol)
   KEGG R00132, R10092; MetaNetX MNXR100482

258. ATP:dTDP phosphotransferase (rxn01512_c0), EC 2.7.4.6
   ATP + dTDP <-> ADP + TTP  (cytosol)
   KEGG R02093; MetaNetX MNXR101937

259. ATP:(R)-5-phosphomevalonate phosphotransferase (rxn02322_c0), EC 2.7.4.2
   H+ + ATP + 5-phosphomevalonate <-> ADP + 5-diphosphomevalonate  (cytosol)
   KEGG R03245; MetaNetX MNXR103043

260. Farnesyl diphosphate:Isopentenyl diphosphate farnesyl cistransferase (rxn03843_c0), EC 2.5.1.-
   Isopentenyldiphosphate + Farnesyldiphosphate -> PPi + H+ + trans,trans,cis-Geranylgeranyl diphosphate  (cytosol)
   KEGG R05555; MetaNetX MNXR109677

261. UDP-N-acetyl-D-mannosamine:N-acetyl-beta-D-glucosaminyldiphosphoundecaprenol beta-1,4-N-acetylmannosaminyltransferase (rxn03852_c0), EC 2.4.1.187
   UDP-N-acetyl-D-mannosamine + Undecaprenyl diphospho N-acetyl-glucosamine <-> UDP + N-Acetyl-beta-D-mannosaminyl-1,4-N-acetyl-D- glucosaminyldiphosphoundecaprenol  (cytosol)
   MetaNetX MNXR109685

262. b-ketoacyl synthetase (Iso-C17:0) (rxn05275_c0)
   17 H+ + 12 NADPH + 6 Malonyl-CoA + Isovaleryl-CoA -> 5 H2O + 6 CO2 + 12 NADP + 7 CoA + fa11  (cytosol)

263. FACOAL170(ISO) (rxn05252_c0), EC 6.2.1.3
   ATP + CoA + fa11 -> PPi + AMP + fa11coa  (cytosol)

264. b-ketoacyl synthetase (Anteiso-C17:0) (rxn05276_c0)
   17 H+ + 12 NADPH + 6 Malonyl-CoA + 2-Methylbutyryl-CoA -> 5 H2O + 6 CO2 + 12 NADP + 7 CoA + fa12  (cytosol)

265. FACOAL170(anteiso) (rxn05251_c0), EC 6.2.1.3
   ATP + CoA + fa12 -> PPi + AMP + fa12coa  (cytosol)

266. phosphatidylglycerol phosphate phosphatase (n-C18:0) (rxn09106_c0), EC 3.1.3.27
   H2O + Phosphatidylglycerophosphate dioctadecanoyl -> Phosphate + H+ + Phosphatidylglycerol dioctadecanoyl  (cytosol)

267. stearoyl-cardiolipin synthase (rxn10336_c0)
   2 Phosphatidylglycerol dioctadecanoyl <-> Glycerol + Stearoylcardiolipin (B. subtilis)  (cytosol)

268. glycerol transport in/out via diffusion reversible (rxn05581_c0)
   Glycerol [cytosol] <-> Glycerol [extracellular space]
   Genes: EABAIN_11365
   MetaNetX MNXR100343

269. Glycerol transport via proton symport (rxn12529_c0)
   H+ [extracellular space] + Glycerol [extracellular space] -> H+ [cytosol] + Glycerol [cytosol]
   Genes: EABAIN_02715 or EABAIN_07755 or EABAIN_07765

270. isoheptadecanoyl-cardiolipin synthase (rxn10337_c0)
   2 Diisoheptadecanoylphosphatidylglycerol <-> Glycerol + Isoheptadecanoylcardiolipin (B. subtilis)  (cytosol)

271. anteisoheptadecanoyl-cardiolipin synthase (rxn10338_c0)
   2 Dianteisoheptadecanoylphosphatidylglycerol <-> Glycerol + Anteisoheptadecanoylcardiolipin (B. subtilis)  (cytosol)

272. Pantothenate sodium symporter (periplasm) (rxn09165_c0)
   Na+ [extracellular space] + PAN [extracellular space] <-> Na+ [cytosol] + PAN [cytosol]
   MetaNetX MNXR103054

273. 5,6,7,8-Tetrahydrofolate transport, diffusion, mitochondrial (rxn09711_c0)
   Tetrahydrofolate [cytosol] <-> Tetrahydrofolate [extracellular space]

274. TECA4S (rxn10197_c0)
   H2O + 30 UDP-glucose + 30 UDP-N-acetyl-D-galactosamine <-> 30 H+ + 30 UDP + 30 UMP + tcam  (cytosol)

275. isoheptadecanoyl-Phosphatidylglycerophosphate phosphohydrolase (rxn10265_c0), EC 3.1.3.27
   H2O + Diisoheptadecanoylphosphatidylglycerophosphate -> Phosphate + H+ + Diisoheptadecanoylphosphatidylglycerol  (cytosol)

276. anteisoheptadecanoyl-Phosphatidylglycerophosphate phosphohydrolase (rxn10266_c0), EC 3.1.3.27
   H2O + Dianteisoheptadecanoylphosphatidylglycerophosphate -> Phosphate + H+ + Dianteisoheptadecanoylphosphatidylglycerol  (cytosol)

277. diaminopimelate dehydrogenase (rxn10484_c0)
   2 H+ + NADPH + NH3 + tetrahydrodipicolinate <-> NADP + meso-2,6-Diaminopimelate  (cytosol)
   MetaNetX MNXR97142

278. Fatty acid biosynthesis (n-C18:0) (rxn10954_c0)
   23 H+ + 16 NADPH + Acetoacetyl-ACP + 7 Malonyl-acyl-carrierprotein- -> 8 H2O + 7 CO2 + 16 NADP + 7 ACP + Octadecanoyl-ACP  (cytosol)

279. Glutathione transport via proton symport (rxn12539_c0)
   H+ [extracellular space] + GSH [extracellular space] <-> H+ [cytosol] + GSH [cytosol]

280. methylene tetrahydrofolate reductase (bifurcating) (rxn90071_c0)
   2 NAD + 2 Reducedferredoxin + 5-Methyltetrahydrofolate <-> 2 NADH + 5-10-Methylenetetrahydrofolate + 2 Oxidizedferredoxin  (cytosol)

281. Heme transport via ABC system (rxn05148_c0)
   H2O [cytosol] + ATP [cytosol] + Heme [extracellular space] -> Phosphate [cytosol] + H+ [cytosol] + ADP [cytosol] + Heme [cytosol]
   Genes: EABAIN_01510

282. heme-transporting ATPase (rxn09115_c0), EC 3.6.3.41
   H2O [cytosol] + ATP [cytosol] + Heme [cytosol] -> Phosphate [cytosol] + H+ [cytosol] + ADP [cytosol] + Heme [extracellular space]
   Genes: EABAIN_01510

283. zinc transport via ABC system (rxn05150_c0), EC 3.A.1.15.-, 7.2.2.s
   H2O [cytosol] + ATP [cytosol] + Zn2+ [extracellular space] -> Phosphate [cytosol] + H+ [cytosol] + ADP [cytosol] + Zn2+ [cytosol]
   Genes: EABAIN_00105 or EABAIN_04460 or EABAIN_07010 or EABAIN_07085 or EABAIN_07095 or EABAIN_12835 or EABAIN_13095
   MetaNetX MNXR105281

284. Zn2+-exporting ATPase (rxn09388_c0), EC 3.6.3.5, 7.2.2.j
   H2O [cytosol] + ATP [cytosol] + Zn2+ [cytosol] -> Phosphate [cytosol] + H+ [cytosol] + ADP [cytosol] + Zn2+ [extracellular space]
   Genes: EABAIN_00105 or EABAIN_04460 or EABAIN_07010 or EABAIN_07085 or EABAIN_07095 or EABAIN_12835 or EABAIN_13095
   MetaNetX MNXR105277

285. zinc (Zn+2) transport out via proton antiport (periplasm) (rxn09389_c0)
   Zn2+ [cytosol] + 2 H+ [extracellular space] <-> 2 H+ [cytosol] + Zn2+ [extracellular space]
   Genes: EABAIN_12060 or EABAIN_12980
   MetaNetX MNXR105278

286. ATP phosphohydrolase (polar-amino-acid-importing) (rxn05151_c0), EC 3.6.3.21
   H2O [cytosol] + ATP [cytosol] + L-Lysine [extracellular space] -> Phosphate [cytosol] + H+ [cytosol] + ADP [cytosol] + L-Lysine [cytosol]
   Genes: EABAIN_02755 or EABAIN_09600 or EABAIN_09605 or EABAIN_09790
   MetaNetX MNXR101265

287. L-lysine transport out via proton antiport reversible (rxn05305_c0)
   L-Lysine [cytosol] + H+ [extracellular space] -> H+ [cytosol] + L-Lysine [extracellular space]
   Genes: EABAIN_00185 or EABAIN_02005 or EABAIN_02055 or EABAIN_03125 or EABAIN_11295 or EABAIN_12060

288. Lysine transporter (rxn08854_c0)
   L-Lysine [extracellular space] + H+ [extracellular space] <-> H+ [cytosol] + L-Lysine [cytosol]
   Genes: EABAIN_00185 or EABAIN_02005 or EABAIN_02055 or EABAIN_03125 or EABAIN_11295 or EABAIN_12060
   MetaNetX MNXR101266

289. ATP phosphohydrolase (polar-amino-acid-importing) (rxn05154_c0), EC 3.6.3.21, 3.A.1.3.-
   H2O [cytosol] + ATP [cytosol] + L-Arginine [extracellular space] -> Phosphate [cytosol] + H+ [cytosol] + ADP [cytosol] + L-Arginine [cytosol]
   Genes: EABAIN_02755 or EABAIN_09600 or EABAIN_09605 or EABAIN_09790
   MetaNetX MNXR95952

290. Arginine symporter (rxn05303_c0)
   L-Arginine [extracellular space] + H+ [extracellular space] <-> H+ [cytosol] + L-Arginine [cytosol]
   Genes: EABAIN_00185 or EABAIN_02055 or EABAIN_03125 or EABAIN_11275 or EABAIN_11295 or EABAIN_12060

291. L-arginine transport out via proton antiport (cytoplasm to periplasm) (rxn08154_c0)
   L-Arginine [cytosol] + H+ [extracellular space] -> H+ [cytosol] + L-Arginine [extracellular space]
   Genes: EABAIN_00185 or EABAIN_02055 or EABAIN_03125 or EABAIN_11275 or EABAIN_11295 or EABAIN_12060

292. L-arginine carboxy-lyase (agmatine-forming) (rxn00405_c0), EC 4.1.1.19
   H+ + L-Arginine -> CO2 + Agmatine  (cytosol)
   KEGG R00566; MetaNetX MNXR95940

293. Agmatine transport via proton antiport (rxn12597_c0)
   Agmatine [cytosol] + 2 H+ [extracellular space] -> 2 H+ [cytosol] + Agmatine [extracellular space]
   Genes: EABAIN_09200

294. ATP phosphohydrolase (polar-amino-acid-importing) (rxn05155_c0), EC 3.6.3.21, 7.4.2.1
   H2O [cytosol] + ATP [cytosol] + L-Glutamine [extracellular space] -> Phosphate [cytosol] + H+ [cytosol] + ADP [cytosol] + L-Glutamine [cytosol]
   Genes: EABAIN_09600 or EABAIN_09605 or EABAIN_09790
   MetaNetX MNXR100258

295. Na+ Glutamine symporter (rxn05216_c0)
   L-Glutamine [extracellular space] + Na+ [extracellular space] <-> L-Glutamine [cytosol] + Na+ [cytosol]
   Genes: EABAIN_12060

296. L-glutamine reversible transport via proton symport (rxn09678_c0)
   L-Glutamine [extracellular space] + H+ [extracellular space] <-> H+ [cytosol] + L-Glutamine [cytosol]
   Genes: EABAIN_12060

297. L-glutamine transport in via proton antiport (vacuolar) (rxn13301_c0)
   L-Glutamine [cytosol] + H+ [extracellular space] -> H+ [cytosol] + L-Glutamine [extracellular space]
   Genes: EABAIN_12060

298. Pyridoxal 5-phosphate synthase (rxn05144_c0), EC 4.3.3.6
   L-Glutamine + Glyceraldehyde3-phosphate + D-Ribulose5-phosphate -> 3 H2O + Phosphate + H+ + L-Glutamate + Pyridoxal phosphate  (cytosol)
   KEGG R07456; MetaNetX MNXR103369

299. ornithine transport via ABC system (rxn05156_c0), EC 3.6.3.21
   H2O [cytosol] + ATP [cytosol] + Ornithine [extracellular space] -> Phosphate [cytosol] + H+ [cytosol] + ADP [cytosol] + Ornithine [cytosol]
   Genes: EABAIN_09605
   MetaNetX MNXR102222

300. Arginine permease (rxn05628_c0)
   Ornithine [extracellular space] + H+ [extracellular space] <-> H+ [cytosol] + Ornithine [cytosol]
   Genes: EABAIN_00185 or EABAIN_11275 or EABAIN_11295

301. ornithine mitochondrial transport via proton antiport (rxn09731_c0)
   Ornithine [cytosol] + H+ [extracellular space] -> H+ [cytosol] + Ornithine [extracellular space]
   Genes: EABAIN_00185 or EABAIN_11275 or EABAIN_11295

302. monosaccharide-transporting ATPase (rxn05160_c0), EC 3.6.3.17
   H2O [cytosol] + ATP [cytosol] + D-Ribose [extracellular space] -> Phosphate [cytosol] + H+ [cytosol] + ADP [cytosol] + D-Ribose [cytosol]
   Genes: EABAIN_07150 or EABAIN_08835
   MetaNetX MNXR104034

303. D-ribose transport out via ABC system (rxn05644_c0), EC 3.A.1.2.-
   H2O [cytosol] + ATP [cytosol] + D-Ribose [cytosol] -> Phosphate [cytosol] + H+ [cytosol] + ADP [cytosol] + D-Ribose [extracellular space]
   Genes: EABAIN_07150 or EABAIN_08835

304. putrescine transport via ABC system (rxn05163_c0), EC 3.6.3.31
   H2O [cytosol] + ATP [cytosol] + Putrescine [extracellular space] -> Phosphate [cytosol] + H+ [cytosol] + ADP [cytosol] + Putrescine [cytosol]
   Genes: EABAIN_06205
   MetaNetX MNXR103338

305. putrescine transport in via proton antiport, irreversible (rxn13392_c0)
   Putrescine [cytosol] + H+ [extracellular space] -> H+ [cytosol] + Putrescine [extracellular space]
   Genes: EABAIN_09200 or EABAIN_11295 or EABAIN_12060

306. Transport of putrescine, extracellular (rxn05687_c0)
   Putrescine [extracellular space] + H+ [extracellular space] -> H+ [cytosol] + Putrescine [cytosol]
   Genes: EABAIN_09200 or EABAIN_11295 or EABAIN_12060
   MetaNetX MNXR103340

307. ATP phosphohydrolase (polar-amino-acid-importing) (rxn05164_c0), EC 3.6.3.21
   H2O [cytosol] + ATP [cytosol] + L-Histidine [extracellular space] -> Phosphate [cytosol] + H+ [cytosol] + ADP [cytosol] + L-Histidine [cytosol]
   Genes: EABAIN_01830 or EABAIN_02755 or EABAIN_07490 or EABAIN_09600 or EABAIN_09605 or EABAIN_09790
   MetaNetX MNXR100644

308. HISt2 (rxn05299_c0)
   L-Histidine [extracellular space] + H+ [extracellular space] <-> H+ [cytosol] + L-Histidine [cytosol]
   Genes: EABAIN_00185 or EABAIN_02005 or EABAIN_03125 or EABAIN_11295 or EABAIN_12010 or EABAIN_12060

309. L-histidine transport in via proton antiport (vacuolar) (rxn13314_c0)
   L-Histidine [cytosol] + H+ [extracellular space] -> H+ [cytosol] + L-Histidine [extracellular space]
   Genes: EABAIN_00185 or EABAIN_02005 or EABAIN_03125 or EABAIN_11295 or EABAIN_12010 or EABAIN_12060

310. Cobalt-ABC transport (rxn05166_c0)
   H2O [cytosol] + ATP [cytosol] + Co2+ [extracellular space] -> Phosphate [cytosol] + H+ [cytosol] + ADP [cytosol] + Co2+ [cytosol]
   Genes: EABAIN_01510 or EABAIN_01590 or EABAIN_01595 or EABAIN_01845 or EABAIN_13095

311. Cobalt (Co+2) ABC transporter (periplasm) (rxn08239_c0)
   H2O [cytosol] + ATP [cytosol] + Co2+ [cytosol] -> Phosphate [cytosol] + H+ [cytosol] + ADP [cytosol] + Co2+ [extracellular space]
   Genes: EABAIN_01510 or EABAIN_01590 or EABAIN_01595 or EABAIN_01845 or EABAIN_13095

312. cobalt (Co+2) transport out via proton antiport (periplasm) (rxn08240_c0)
   Co2+ [cytosol] + 2 H+ [extracellular space] <-> 2 H+ [cytosol] + Co2+ [extracellular space]
   Genes: EABAIN_12060 or EABAIN_12980

313. ATP phosphohydrolase (polar-amino-acid-importing) (rxn05169_c0), EC 3.6.3.21
   H2O [cytosol] + ATP [cytosol] + L-Threonine [extracellular space] -> Phosphate [cytosol] + H+ [cytosol] + ADP [cytosol] + L-Threonine [cytosol]
   Genes: EABAIN_09600 or EABAIN_09790

314. THRt2 (rxn05300_c0)
   L-Threonine [extracellular space] + H+ [extracellular space] <-> H+ [cytosol] + L-Threonine [cytosol]
   Genes: EABAIN_02005
   MetaNetX MNXR104850

315. L-threonine efflux transport via proton antiport (periplasm) (rxn09304_c0)
   L-Threonine [cytosol] + H+ [extracellular space] -> H+ [cytosol] + L-Threonine [extracellular space]
   Genes: EABAIN_02005
   MetaNetX MNXR104851

316. L-threonine  via sodium symport (periplasm) (rxn09306_c0)
   L-Threonine [extracellular space] + Na+ [extracellular space] <-> L-Threonine [cytosol] + Na+ [cytosol]
   Genes: EABAIN_02005

317. transport of l-threonine [cytosol-extraorganism](secondary antiport) (rxn12456_c0)
   L-Threonine [cytosol] + H+ [extracellular space] <-> H+ [cytosol] + L-Threonine [periplasm]
   Genes: EABAIN_02005

318. L-arabinose transport via ABC system (rxn05173_c0)
   H2O [cytosol] + ATP [cytosol] + L-Arabinose [extracellular space] -> Phosphate [cytosol] + H+ [cytosol] + ADP [cytosol] + L-Arabinose [cytosol]
   Genes: EABAIN_02315 or EABAIN_07150 or EABAIN_08835

319. L-arabinose transport via proton symport (rxn05500_c0)
   L-Arabinose [extracellular space] + H+ [extracellular space] <-> H+ [cytosol] + L-Arabinose [cytosol]
   Genes: EABAIN_03125 or EABAIN_07755 or EABAIN_07765

320. L-arabinose transport via proton antiport (periplasm) (rxn08141_c0)
   L-Arabinose [cytosol] + H+ [extracellular space] -> H+ [cytosol] + L-Arabinose [extracellular space]
   Genes: EABAIN_03125 or EABAIN_07755 or EABAIN_07765

321. nickel transport via ABC system (rxn05174_c0), EC 3.6.3.24, 7.2.2.i
   H2O [cytosol] + ATP [cytosol] + Ni2+ [extracellular space] -> Phosphate [cytosol] + H+ [cytosol] + ADP [cytosol] + Ni2+ [cytosol]
   Genes: EABAIN_01510 or EABAIN_01960 or EABAIN_06760 or EABAIN_10060 or EABAIN_13095

322. Nickle (Ni+2) ABC transporter (periplasm) (rxn08989_c0)
   H2O [cytosol] + ATP [cytosol] + Ni2+ [cytosol] -> Phosphate [cytosol] + H+ [cytosol] + ADP [cytosol] + Ni2+ [extracellular space]
   Genes: EABAIN_01510 or EABAIN_01960 or EABAIN_06760 or EABAIN_10060 or EABAIN_13095

323. nickle (Ni+2) transport out via proton antiport (periplasm) (rxn08990_c0)
   Ni2+ [cytosol] + 2 H+ [extracellular space] <-> 2 H+ [cytosol] + Ni2+ [extracellular space]
   Genes: EABAIN_12060 or EABAIN_12980

324. nonpolar-amino-acid-transporting ATPase (rxn05219_c0), EC 3.6.3.22
   H2O [cytosol] + ATP [cytosol] + L-Methionine [extracellular space] -> Phosphate [cytosol] + H+ [cytosol] + ADP [cytosol] + L-Methionine [cytosol]
   Genes: EABAIN_01830
   MetaNetX MNXR101489

325. L-methionine transport out via proton antiport (rxn05615_c0)
   L-Methionine [cytosol] + H+ [extracellular space] -> H+ [cytosol] + L-Methionine [extracellular space]
   Genes: EABAIN_12060
   MetaNetX MNXR101491

326. L-methionine reversible transport via proton symport (rxn09672_c0)
   H+ [extracellular space] + L-Methionine [extracellular space] <-> H+ [cytosol] + L-Methionine [cytosol]
   Genes: EABAIN_12060

327. ATP phosphohydrolase (polar-amino-acid-importing) (rxn05237_c0), EC 3.6.3.21
   H2O [cytosol] + ATP [cytosol] + L-Cysteine [extracellular space] -> Phosphate [cytosol] + H+ [cytosol] + ADP [cytosol] + L-Cysteine [cytosol]
   Genes: EABAIN_03865 or EABAIN_03905 or EABAIN_09790
   MetaNetX MNXR97025

328. L-cysteine export via ABC system (cytoplasm to periplasm) (rxn08280_c0)
   H2O [cytosol] + ATP [cytosol] + L-Cysteine [cytosol] -> Phosphate [cytosol] + H+ [cytosol] + ADP [cytosol] + L-Cysteine [extracellular space]
   Genes: EABAIN_03865 or EABAIN_03905 or EABAIN_09790
   MetaNetX MNXR97026

329. L-cysteine reversible transport via proton symport (rxn09690_c0)
   H+ [extracellular space] + L-Cysteine [extracellular space] <-> H+ [cytosol] + L-Cysteine [cytosol]
   Genes: EABAIN_02005 or EABAIN_02105 or EABAIN_03125 or EABAIN_08820
   MetaNetX MNXR97027

330. (R)-4'-Phosphopantothenate:L-cysteine ligase (rxn12512_c0), EC 6.3.2.5, 6.3.2.51
   ATP + L-Cysteine + 4-phosphopantothenate -> PPi + 2 H+ + AMP + (R)-4'-Phosphopantothenoyl-L-cysteine  (cytosol)
   KEGG R04230; MetaNetX MNXR103120

331. L-leucine transport in via sodium symport (rxn05240_c0)
   Na+ [extracellular space] + L-Leucine [extracellular space] <-> L-Leucine [cytosol] + Na+ [cytosol]
   Genes: EABAIN_00445 or EABAIN_12060
   MetaNetX MNXR101056

332. Branched chain amino acid:H+ symporter (Leucine) (rxn05243_c0)
   H+ [extracellular space] + L-Leucine [extracellular space] <-> H+ [cytosol] + L-Leucine [cytosol]
   Genes: EABAIN_00445 or EABAIN_12060

333. L-leucine transport in via proton antiport (vacuolar) (rxn13339_c0)
   L-Leucine [cytosol] + H+ [extracellular space] -> H+ [cytosol] + L-Leucine [extracellular space]
   Genes: EABAIN_00445 or EABAIN_12060
   MetaNetX MNXR101058

334. L-isoleucine transport in via sodium symport (rxn05241_c0)
   Na+ [extracellular space] + L-Isoleucine [extracellular space] <-> L-Isoleucine [cytosol] + Na+ [cytosol]
   Genes: EABAIN_00445 or EABAIN_03415 or EABAIN_12060
   MetaNetX MNXR100823

335. Branched chain amino acid:H+ symporter (Isoleucine) (rxn05244_c0)
   H+ [extracellular space] + L-Isoleucine [extracellular space] <-> H+ [cytosol] + L-Isoleucine [cytosol]
   Genes: EABAIN_00445 or EABAIN_03415 or EABAIN_12060

336. L-isoleucine transport in via proton antiport (vacuolar) (rxn13321_c0)
   L-Isoleucine [cytosol] + H+ [extracellular space] -> H+ [cytosol] + L-Isoleucine [extracellular space]
   Genes: EABAIN_00445 or EABAIN_03415 or EABAIN_12060
   MetaNetX MNXR100825

337. L-asparagine transport in via proton symport (rxn05508_c0)
   H+ [extracellular space] + L-Asparagine [extracellular space] <-> H+ [cytosol] + L-Asparagine [cytosol]
   Genes: EABAIN_02005 or EABAIN_12060
   MetaNetX MNXR96066

338. L-asparagine transport in via proton antiport (vacuolar) (rxn13229_c0)
   L-Asparagine [cytosol] + H+ [extracellular space] -> H+ [cytosol] + L-Asparagine [extracellular space]
   Genes: EABAIN_02005 or EABAIN_12060

339. L-asparagine transport via ABC system (periplasm) (rxn08160_c0), EC 3.6.3.21
   H2O [cytosol] + ATP [cytosol] + L-Asparagine [extracellular space] -> Phosphate [cytosol] + H+ [cytosol] + ADP [cytosol] + L-Asparagine [cytosol]
   Genes: EABAIN_09600 or EABAIN_09605 or EABAIN_09790

340. calcium efflux  via ABC system (rxn05513_c0), EC 3.6.3.-, 3.6.3.8, 7.2.2.h
   H2O [cytosol] + ATP [cytosol] + Ca2+ [cytosol] -> Phosphate [cytosol] + H+ [cytosol] + ADP [cytosol] + Ca2+ [extracellular space]
   Genes: EABAIN_07325 or EABAIN_12325 or EABAIN_13095
   MetaNetX MNXR96435

341. calcium transport via ABC system (rxn10447_c0), EC 3.6.3.-
   H2O [cytosol] + ATP [cytosol] + Ca2+ [extracellular space] -> Phosphate [cytosol] + H+ [cytosol] + ADP [cytosol] + Ca2+ [cytosol]
   Genes: EABAIN_07325 or EABAIN_12325 or EABAIN_13095
   MetaNetX MNXR96434

342. Cadmium-translocating P-type ATPase (rxn05516_c0), EC 3.6.3.3, 3.6.3.46, 3.A.3.-.-
   H2O [cytosol] + ATP [cytosol] + Cd2+ [cytosol] -> Phosphate [cytosol] + H+ [cytosol] + ADP [cytosol] + Cd2+ [extracellular space]
   Genes: EABAIN_00365 or EABAIN_04460 or EABAIN_07325 or EABAIN_12835 or EABAIN_13095

343. cadmium (Cd+2) transport out via proton antiport (periplasm) (rxn08196_c0)
   H+ [extracellular space] + Cd2+ [cytosol] <-> H+ [cytosol] + Cd2+ [extracellular space]
   Genes: EABAIN_12980

344. cadmium transport in via ABC system (rxn10453_c0)
   H2O [cytosol] + ATP [cytosol] + Cd2+ [extracellular space] -> Phosphate [cytosol] + H+ [cytosol] + ADP [cytosol] + Cd2+ [cytosol]
   Genes: EABAIN_00365 or EABAIN_04460 or EABAIN_07325 or EABAIN_12835 or EABAIN_13095

345. Copper-transporting ATPase (rxn05528_c0), EC 3.6.3.-, 3.6.3.4, 3.A.3.-.-
   H2O [cytosol] + ATP [cytosol] + Cu2+ [cytosol] -> Phosphate [cytosol] + H+ [cytosol] + ADP [cytosol] + Cu2+ [extracellular space]
   Genes: EABAIN_04460 or EABAIN_04575 or EABAIN_05500 or EABAIN_07085 or EABAIN_12835 or EABAIN_13095
   MetaNetX MNXR96950

346. copper transport out via proton antiport (rxn08275_c0)
   H+ [extracellular space] + Cu2+ [cytosol] <-> H+ [cytosol] + Cu2+ [extracellular space]
   Genes: EABAIN_12060 or EABAIN_12980

347. Copper transport via ABC system (rxn10481_c0)
   H2O [cytosol] + ATP [cytosol] + Cu2+ [extracellular space] -> Phosphate [cytosol] + H+ [cytosol] + ADP [cytosol] + Cu2+ [cytosol]
   Genes: EABAIN_04460 or EABAIN_04575 or EABAIN_05500 or EABAIN_07085 or EABAIN_12835 or EABAIN_13095

348. Transport of succinate, extracellular (rxn05654_c0), EC 2.A.56.-.-
   2 H+ [extracellular space] + Succinate [extracellular space] <-> 2 H+ [cytosol] + Succinate [cytosol]
   Genes: EABAIN_00185

349. succinate transport out via proton antiport (periplasm) (rxn09270_c0)
   Succinate [cytosol] + H+ [extracellular space] -> H+ [cytosol] + Succinate [extracellular space]
   Genes: EABAIN_00185

350. Lactose transport via proton aniport (periplasm) (rxn08779_c0)
   LACT [cytosol] + H+ [extracellular space] -> H+ [cytosol] + LACT [extracellular space]
   Genes: EABAIN_07755 or EABAIN_07765

351. Lactose transport via proton symport (periplasm) (rxn08781_c0)
   H+ [extracellular space] + LACT [extracellular space] <-> H+ [cytosol] + LACT [cytosol]
   Genes: EABAIN_07755 or EABAIN_07765

352. Lactose transport via PEP:Pyr PTS (rxn10865_c0)
   Phosphoenolpyruvate [cytosol] + LACT [extracellular space] -> Pyruvate [cytosol] + Lactose-6-phosphate [cytosol]
   Genes: EABAIN_02285 or EABAIN_12535